Carbon metabolism - Flavobacterium johnsoniae UW101
KEGG pathway fjo01200
Organism: Flavobacterium johnsoniae UW101 (Prokaryotes > Bacteria > Bacteroidota > Flavobacterium)
Genes are placed on KEGG's reference pathway by orthology. The organism may not use every step.
Class: Pathway map

Carbon metabolism is the most basic aspect of life. This map presents an overall view of central carbon metabolism, where the number of carbons is shown for each compound denoted by a circle, excluding a cofactor (CoA, CoM, THF, or THMPT) that is replaced by an asterisk. The map contains carbon utilization pathways of glycolysis (map00010), pentose phosphate pathway (map00030), and citrate cycle (map00020), and six known carbon fixation pathways (map00710 and map00720) as well as some pathways of methane metabolism (map00680). The six carbon fixation pathways are: (1) reductive pentose phosphate cycle (Calvin cycle) in plants and cyanobacteria that perform oxygenic photosynthesis, (2) reductive citrate cycle in photosynthetic green sulfur bacteria and some chemolithoautotrophs, (3) 3-hydroxypropionate bi-cycle in photosynthetic green nonsulfur bacteria, two variants of 4-hydroxybutyrate pathways in Crenarchaeota called (4) hydroxypropionate-hydroxybutyrate cycle and (5) dicarboxylate-hydroxybutyrate cycle, and (6) reductive acetyl-CoA pathway in methanogenic bacteria.

[Pentose phosphate pathway (Pentose phosphate cycle) (module M00004, complete in this genome)]
Step 1: beta-D-Glucose 6-phosphate => D-Glucono-1,5-lactone 6-phosphate. beta-D-Glucose 6-phosphate + NADP+ <=> D-Glucono-1,5-lactone 6-phosphate + NADPH + H+ (R02736, EC 1.1.1.363, 1.1.1.49). Catalysed by glucose-6-phosphate 1-dehydrogenase: Fjoh_4800. Alternatively: beta-D-Glucose 6-phosphate + NAD+ <=> D-Glucono-1,5-lactone 6-phosphate + NADH + H+ (R10907, EC 1.1.1.363). Catalysed by glucose-6-phosphate 1-dehydrogenase: Fjoh_4800.
Step 2: D-Glucono-1,5-lactone 6-phosphate => 6-Phospho-D-gluconate. D-Glucono-1,5-lactone 6-phosphate + H2O <=> 6-Phospho-D-gluconate (R02035, EC 3.1.1.31). Catalysed by 6-phosphogluconolactonase: Fjoh_4801; 6-phosphogluconolactonase: Fjoh_2451, Fjoh_4700.
Step 3: 6-Phospho-D-gluconate => D-Ribulose 5-phosphate. 6-Phospho-D-gluconate + NADP+ <=> D-Ribulose 5-phosphate + CO2 + NADPH + H+ (R01528, EC 1.1.1.44). Catalysed by 6-phosphogluconate dehydrogenase: Fjoh_4799. Alternatively: 6-Phospho-D-gluconate + NAD+ <=> D-Ribulose 5-phosphate + CO2 + NADH + H+ (R10221, EC 1.1.1.343). Catalysed by 6-phosphogluconate dehydrogenase: Fjoh_4799.
Step 4: D-Ribulose 5-phosphate <=> D-Xylulose 5-phosphate (R01529, EC 5.1.3.1). Catalysed by ribulose-phosphate 3-epimerase: Fjoh_1432.
Step 5: From the product of step 3: D-Ribulose 5-phosphate <=> D-Ribose 5-phosphate. D-Ribose 5-phosphate <=> D-Ribulose 5-phosphate (R01056, EC 5.3.1.6). Catalysed by ribose 5-phosphate isomerase B: Fjoh_1019.
Step 6: D-Ribose 5-phosphate + D-Xylulose 5-phosphate <=> Sedoheptulose 7-phosphate + D-Glyceraldehyde 3-phosphate. Sedoheptulose 7-phosphate + D-Glyceraldehyde 3-phosphate <=> D-Ribose 5-phosphate + D-Xylulose 5-phosphate (R01641, EC 2.2.1.1). Catalysed by transketolase: Fjoh_0048, Fjoh_0049.
Step 7: Sedoheptulose 7-phosphate + D-Glyceraldehyde 3-phosphate <=> D-Erythrose 4-phosphate + D-Fructose 6-phosphate (R08575, EC 2.2.1.2). Catalysed by transaldolase: Fjoh_2002, Fjoh_4567.
Step 8: D-Erythrose 4-phosphate + D-Xylulose 5-phosphate <=> D-Fructose 6-phosphate + D-Glyceraldehyde 3-phosphate. D-Fructose 6-phosphate + D-Glyceraldehyde 3-phosphate <=> D-Erythrose 4-phosphate + D-Xylulose 5-phosphate (R01067, EC 2.2.1.1). Catalysed by transketolase: Fjoh_0048, Fjoh_0049.
Step 9: D-Fructose 6-phosphate <=> alpha-D-Glucose 6-phosphate. alpha-D-Glucose 6-phosphate <=> D-Fructose 6-phosphate (R13199, EC 5.3.1.9). Catalysed by glucose-6-phosphate isomerase: Fjoh_0735.
Step 10: alpha-D-Glucose 6-phosphate <=> beta-D-Glucose 6-phosphate (R02739, EC 5.3.1.9). Catalysed by glucose-6-phosphate isomerase: Fjoh_0735.

[Citrate cycle (TCA cycle, Krebs cycle) (module M00009, complete in this genome)]
Step 1: Acetyl-CoA + Oxaloacetate <=> Citrate. Citrate + CoA <=> Acetyl-CoA + H2O + Oxaloacetate (R00351, EC 2.3.3.1). Catalysed by citrate synthase: Fjoh_0367.
Step 2: Citrate => Isocitrate. Citrate <=> cis-Aconitate + H2O (R01325, EC 4.2.1.3). Catalysed by aconitate hydratase: Fjoh_1952; aconitate hydratase 2 / 2-methylisocitrate dehydratase: Fjoh_1951. Then: Isocitrate <=> cis-Aconitate + H2O (R01900, EC 4.2.1.3). Catalysed by aconitate hydratase: Fjoh_1952; aconitate hydratase 2 / 2-methylisocitrate dehydratase: Fjoh_1951. Alternatively: Citrate <=> Isocitrate (R01324, EC 4.2.1.3). Catalysed by aconitate hydratase: Fjoh_1952; aconitate hydratase 2 / 2-methylisocitrate dehydratase: Fjoh_1951.
Step 3: Isocitrate => 2-Oxoglutarate. Isocitrate + NADP+ <=> Oxalosuccinate + NADPH + H+ (R01899, EC 1.1.1.42). Catalysed by isocitrate dehydrogenase: Fjoh_2181. Then: Oxalosuccinate <=> 2-Oxoglutarate + CO2 (R00268, EC 1.1.1.42). Catalysed by isocitrate dehydrogenase: Fjoh_2181. Alternatively: Isocitrate + NADP+ <=> 2-Oxoglutarate + CO2 + NADPH + H+ (R00267, EC 1.1.1.42). Catalysed by isocitrate dehydrogenase: Fjoh_2181.
Step 4: 2-Oxoglutarate + Enzyme N6-(lipoyl)lysine => [Dihydrolipoyllysine-residue succinyltransferase] S-succinyldihydrolipoyllysine. 2-Oxoglutarate + Thiamin diphosphate <=> 3-Carboxy-1-hydroxypropyl-ThPP + CO2 (R00621, EC 1.2.4.2). Catalysed by 2-oxoglutarate dehydrogenase E1 component: kgd (Fjoh_1256). Then: 3-Carboxy-1-hydroxypropyl-ThPP + Enzyme N6-(lipoyl)lysine <=> [Dihydrolipoyllysine-residue succinyltransferase] S-succinyldihydrolipoyllysine + Thiamin diphosphate (R03316, EC 1.2.4.2). Catalysed by 2-oxoglutarate dehydrogenase E1 component: kgd. Alternatively: 2-Oxoglutarate + Enzyme N6-(lipoyl)lysine <=> [Dihydrolipoyllysine-residue succinyltransferase] S-succinyldihydrolipoyllysine + CO2 (R01700, EC 1.2.4.2). Catalysed by 2-oxoglutarate dehydrogenase E1 component: kgd.
Step 5: [Dihydrolipoyllysine-residue succinyltransferase] S-succinyldihydrolipoyllysine => Succinyl-CoA + Enzyme N6-(dihydrolipoyl)lysine. Succinyl-CoA + Enzyme N6-(dihydrolipoyl)lysine <=> CoA + [Dihydrolipoyllysine-residue succinyltransferase] S-succinyldihydrolipoyllysine (R02570, EC 2.3.1.61). Catalysed by 2-oxoglutarate dehydrogenase E2 component (dihydrolipoamide succinyltransferase): Fjoh_1255, Fjoh_4988.
Step 6: Enzyme N6-(dihydrolipoyl)lysine => Enzyme N6-(lipoyl)lysine. Enzyme N6-(dihydrolipoyl)lysine + NAD+ <=> Enzyme N6-(lipoyl)lysine + NADH + H+ (R07618, EC 1.8.1.4). Catalysed by dihydrolipoyl dehydrogenase: Fjoh_2133, Fjoh_4676.
Step 7: Succinyl-CoA <=> Succinate. ATP + Succinate + CoA <=> ADP + Orthophosphate + Succinyl-CoA (R00405, EC 6.2.1.5). Catalysed by succinyl-CoA synthetase alpha subunit: Fjoh_2898; succinyl-CoA synthetase beta subunit: Fjoh_2162.
Step 8: Succinate <=> Fumarate. Quinone + Succinate <=> Hydroquinone + Fumarate (R02164, EC 1.3.5.1). Catalysed by succinate dehydrogenase flavoprotein subunit: Fjoh_0676, Fjoh_3325; succinate dehydrogenase iron-sulfur subunit: Fjoh_0675, Fjoh_3326; succinate dehydrogenase cytochrome b subunit: Fjoh_0677.
Step 9: Fumarate <=> (S)-Malate. (S)-Malate <=> Fumarate + H2O (R01082, EC 4.2.1.2). Catalysed by fumarate hydratase, class I: Fjoh_0881; fumarate hydratase, class II: fumC (Fjoh_4786).
Step 10: (S)-Malate => Oxaloacetate. (S)-Malate + NAD+ <=> Oxaloacetate + NADH + H+ (R00342, EC 1.1.1.37). Catalysed by malate dehydrogenase: Fjoh_2255. Alternatively: (S)-Malate + Quinone <=> Oxaloacetate + Hydroquinone (R00361, EC 1.1.5.4). Catalysed by malate dehydrogenase (quinone): Fjoh_2529.

[Glycolysis, core module involving three-carbon compounds (module M00002, complete in this genome)]
Step 1: Glycerone phosphate <=> D-Glyceraldehyde 3-phosphate. D-Glyceraldehyde 3-phosphate <=> Glycerone phosphate (R01015, EC 5.3.1.1). Catalysed by triosephosphate isomerase (TIM): Fjoh_3504.
Step 2: D-Glyceraldehyde 3-phosphate <=> 3-Phospho-D-glyceroyl phosphate. D-Glyceraldehyde 3-phosphate + Orthophosphate + NAD+ <=> 3-Phospho-D-glyceroyl phosphate + NADH + H+ (R01061, EC 1.2.1.12). Catalysed by glyceraldehyde 3-phosphate dehydrogenase (phosphorylating): Fjoh_0020, Fjoh_0228, Fjoh_4590.
Step 3: 3-Phospho-D-glyceroyl phosphate <=> 3-Phospho-D-glycerate. ATP + 3-Phospho-D-glycerate <=> ADP + 3-Phospho-D-glyceroyl phosphate (R01512, EC 2.7.2.3). Catalysed by phosphoglycerate kinase: pgk (Fjoh_0977).
Step 4: 3-Phospho-D-glycerate <=> 2-Phospho-D-glycerate. 2-Phospho-D-glycerate <=> 3-Phospho-D-glycerate (R01518, EC 5.4.2.12). Catalysed by 2,3-bisphosphoglycerate-independent phosphoglycerate mutase: Fjoh_1764.
Step 5: 2-Phospho-D-glycerate <=> Phosphoenolpyruvate. 2-Phospho-D-glycerate <=> Phosphoenolpyruvate + H2O (R00658, EC 4.2.1.11). Catalysed by enolase 1/2/3: Fjoh_0368.
Step 6: Phosphoenolpyruvate => Pyruvate. ATP + Pyruvate <=> ADP + Phosphoenolpyruvate (R00200, EC 2.7.1.40). Catalysed by pyruvate kinase: Fjoh_1141.

[Glyoxylate cycle (module M00012, complete in this genome)]
Step 1: Acetyl-CoA + Oxaloacetate <=> Citrate. Reaction R00351 (Fjoh_0367), as in step 1 of module M00009.
Step 2: Citrate => cis-Aconitate. Reaction R01325 (Fjoh_1952, Fjoh_1951), as in step 2 of module M00009.
Step 3: cis-Aconitate => Isocitrate. Reaction R01900 (Fjoh_1952, Fjoh_1951), as in step 2 of module M00009.
Step 4: Isocitrate => Glyoxylate. Isocitrate <=> Succinate + Glyoxylate (R00479, EC 4.1.3.1). Catalysed by isocitrate/methylisocitrate lyase: Fjoh_1739.
Step 5: Acetyl-CoA + Glyoxylate <=> (S)-Malate. (S)-Malate + CoA <=> Acetyl-CoA + H2O + Glyoxylate (R00472, EC 2.3.3.9). Catalysed by malate synthase: Fjoh_1738.
Step 6: (S)-Malate <=> Oxaloacetate. Reaction R00342 (Fjoh_2255), as in step 10 of module M00009.

[Glycine cleavage system (module M00621, complete in this genome)]
Step 1: Glycine + Lipoylprotein <=> [Protein]-S8-aminomethyldihydrolipoyllysine + CO2 (R03425, EC 1.4.4.2). Catalysed by glycine cleavage system P protein (glycine dehydrogenase): Fjoh_0445.
Step 2: [Protein]-S8-aminomethyldihydrolipoyllysine + Tetrahydrofolate <=> Dihydrolipoylprotein + 5,10-Methylenetetrahydrofolate + Ammonia (R04125, EC 2.1.2.10). Catalysed by glycine cleavage system T protein (aminomethyltransferase): Fjoh_2562, Fjoh_4451.
Step 3: Dihydrolipoylprotein => Lipoylprotein. Dihydrolipoylprotein + NAD+ <=> Lipoylprotein + NADH + H+ (R03815, EC 1.8.1.4). Catalysed by dihydrolipoyl dehydrogenase: Fjoh_2133, Fjoh_4676.
Step 4: From the substrate of step 2: Glycine + Tetrahydrofolate => Ammonia + 5,10-Methylenetetrahydrofolate. Glycine + Tetrahydrofolate + NAD+ <=> 5,10-Methylenetetrahydrofolate + Ammonia + CO2 + NADH + H+ (R01221, EC 1.4.1.27). Catalysed by glycine cleavage system P protein (glycine dehydrogenase): Fjoh_0445; dihydrolipoyl dehydrogenase: Fjoh_2133, Fjoh_4676; glycine cleavage system T protein (aminomethyltransferase): Fjoh_2562, Fjoh_4451; glycine cleavage system H protein: Fjoh_1654, Fjoh_4450, Fjoh_4452.

[Serine biosynthesis, glycerate-3P => serine (module M00020, complete in this genome)]
Step 1: 3-Phospho-D-glycerate => 3-Phosphonooxypyruvate. 3-Phospho-D-glycerate + NAD+ <=> 3-Phosphonooxypyruvate + NADH + H+ (R01513, EC 1.1.1.95). Catalysed by D-3-phosphoglycerate dehydrogenase / 2-oxoglutarate reductase: Fjoh_0839, Fjoh_2461.
Step 2: 3-Phosphonooxypyruvate => O-Phospho-L-serine. O-Phospho-L-serine + 2-Oxoglutarate <=> 3-Phosphonooxypyruvate + L-Glutamate (R04173, EC 2.6.1.52). Catalysed by phosphoserine aminotransferase: Fjoh_2462.
Step 3: O-Phospho-L-serine => L-Serine. O-Phospho-L-serine + H2O <=> L-Serine + Orthophosphate (R00582, EC 3.1.3.3). Catalysed by phosphoserine phosphatase: Fjoh_1712.

[Cysteine biosynthesis, serine => cysteine (module M00021, complete in this genome)]
Step 1: L-Serine => O-Acetyl-L-serine. L-Serine + Acetyl-CoA <=> O-Acetyl-L-serine + CoA (R00586, EC 2.3.1.30). Catalysed by serine O-acetyltransferase: Fjoh_0294, Fjoh_2505.
Step 2: O-Acetyl-L-serine + Hydrogen sulfide => L-Cysteine. O-Acetyl-L-serine + Hydrogen sulfide <=> L-Cysteine + Acetate (R00897, EC 2.5.1.47). Catalysed by cysteine synthase: Fjoh_4653.

[Phosphate acetyltransferase-acetate kinase pathway, acetyl-CoA => acetate (module M00579, complete in this genome)]
Step 1: Acetyl-CoA <=> Acetyl phosphate. Acetyl-CoA + Orthophosphate <=> CoA + Acetyl phosphate (R00230, EC 2.3.1.8). Catalysed by phosphate acetyltransferase: Fjoh_3529.
Step 2: Acetyl phosphate <=> Acetate. ATP + Acetate <=> ADP + Acetyl phosphate (R00315, EC 2.7.2.1). Catalysed by acetate kinase: Fjoh_3528.

[Reductive pentose phosphate cycle (Calvin cycle) (module M00165, partly present)]
Step 1: CO2 + D-Ribulose 1,5-bisphosphate => 3-Phospho-D-glycerate. Reaction R00024. No gene is listed for this step.
Step 2: 3-Phospho-D-glycerate <=> 3-Phospho-D-glyceroyl phosphate. Reaction R01512 (pgk), as in step 3 of module M00002.
Step 3: 3-Phospho-D-glyceroyl phosphate <=> D-Glyceraldehyde 3-phosphate. Reaction R01061 (Fjoh_0020, Fjoh_0228, Fjoh_4590), as in step 2 of module M00002.
Step 4: D-Glyceraldehyde 3-phosphate <=> Glycerone phosphate. Reaction R01015 (Fjoh_3504), as in step 1 of module M00002.
Step 5: D-Glyceraldehyde 3-phosphate + Glycerone phosphate <=> D-Fructose 1,6-bisphosphate. D-Fructose 1,6-bisphosphate <=> Glycerone phosphate + D-Glyceraldehyde 3-phosphate (R01068, EC 4.1.2.13). Catalysed by fructose-bisphosphate aldolase, class I: Fjoh_0953; fructose-bisphosphate aldolase, class II: Fjoh_1463.
Step 6: D-Fructose 1,6-bisphosphate => D-Fructose 6-phosphate. D-Fructose 1,6-bisphosphate + H2O <=> D-Fructose 6-phosphate + Orthophosphate (R00762, EC 3.1.3.11). Catalysed by fructose-1,6-bisphosphatase I: Fjoh_0533.
Step 7: D-Fructose 6-phosphate + D-Glyceraldehyde 3-phosphate <=> D-Erythrose 4-phosphate + D-Xylulose 5-phosphate. Reaction R01067 (Fjoh_0048, Fjoh_0049), as in step 8 of module M00004.
Step 8: D-Erythrose 4-phosphate + Glycerone phosphate => Sedoheptulose 1,7-bisphosphate. Sedoheptulose 1,7-bisphosphate <=> Glycerone phosphate + D-Erythrose 4-phosphate (R01829, EC 4.1.2.13). Catalysed by fructose-bisphosphate aldolase, class I: Fjoh_0953; fructose-bisphosphate aldolase, class II: Fjoh_1463.
Step 9: From the product of step 7: D-Erythrose 4-phosphate + D-Fructose 6-phosphate <=> Sedoheptulose 7-phosphate + D-Glyceraldehyde 3-phosphate. Reaction R08575 (Fjoh_2002, Fjoh_4567), as in step 7 of module M00004.
Step 10: From the product of step 8: Sedoheptulose 1,7-bisphosphate => Sedoheptulose 7-phosphate. Reaction R01845. No gene is listed for this step.
Step 11: Sedoheptulose 7-phosphate + D-Glyceraldehyde 3-phosphate <=> D-Ribose 5-phosphate + D-Xylulose 5-phosphate. Reaction R01641 (Fjoh_0048, Fjoh_0049), as in step 6 of module M00004.
Step 12: D-Ribose 5-phosphate <=> D-Ribulose 5-phosphate. Reaction R01056 (Fjoh_1019), as in step 5 of module M00004.
Step 13: From the product of step 11: D-Xylulose 5-phosphate <=> D-Ribulose 5-phosphate. Reaction R01529 (Fjoh_1432), as in step 4 of module M00004.
Step 14: D-Ribulose 5-phosphate => D-Ribulose 1,5-bisphosphate. Reaction R01523. No gene is listed for this step.

[Semi-phosphorylative Entner-Doudoroff pathway, gluconate => glycerate-3P (module M00308, partly present)]
Step 1: D-Gluconic acid => 2-Dehydro-3-deoxy-D-gluconate. Reaction R01538. No gene is listed for this step.
Step 2: 2-Dehydro-3-deoxy-D-gluconate => 2-Dehydro-3-deoxy-6-phospho-D-gluconate. ATP + 2-Dehydro-3-deoxy-D-gluconate <=> ADP + 2-Dehydro-3-deoxy-6-phospho-D-gluconate (R01541, EC 2.7.1.45). Catalysed by 2-dehydro-3-deoxygluconokinase: Fjoh_0669, Fjoh_4261.
Step 3: 2-Dehydro-3-deoxy-6-phospho-D-gluconate <=> D-Glyceraldehyde 3-phosphate + Pyruvate (R05605, EC 4.1.2.14). Catalysed by 2-dehydro-3-deoxyphosphogluconate aldolase / (4S)-4-hydroxy-2-oxoglutarate aldolase: Fjoh_0670, Fjoh_4260.
Step 4: D-Glyceraldehyde 3-phosphate <=> 3-Phospho-D-glyceroyl phosphate. Reaction R01061 (Fjoh_0020, Fjoh_0228, Fjoh_4590), as in step 2 of module M00002.
Step 5: 3-Phospho-D-glyceroyl phosphate <=> 3-Phospho-D-glycerate. Reaction R01512 (pgk), as in step 3 of module M00002.

[C4-dicarboxylic acid cycle, phosphoenolpyruvate carboxykinase type (module M00170, partly present)]
Step 1: Phosphoenolpyruvate => Oxaloacetate. Orthophosphate + Oxaloacetate <=> H2O + Phosphoenolpyruvate + CO2 (R00345, EC 4.1.1.31). Catalysed by phosphoenolpyruvate carboxylase: Fjoh_2806.
Step 2: Oxaloacetate <=> L-Aspartate. Reaction R00355. No gene is listed for this step.
Step 3: L-Aspartate <=> Oxaloacetate. Reaction R00355. No gene is listed for this step.
Step 4: Oxaloacetate => Phosphoenolpyruvate. ATP + Oxaloacetate <=> ADP + Phosphoenolpyruvate + CO2 (R00341, EC 4.1.1.49). Catalysed by phosphoenolpyruvate carboxykinase (ATP): Fjoh_1366.

[Propanoyl-CoA metabolism, propanoyl-CoA => succinyl-CoA (module M00741, partly present)]
Step 1: Propanoyl-CoA => (S)-Methylmalonyl-CoA. Reaction R01859. No gene is listed for this step.
Step 2: (S)-Methylmalonyl-CoA => (R)-Methylmalonyl-CoA. (R)-Methylmalonyl-CoA <=> (S)-Methylmalonyl-CoA (R02765, EC 5.1.99.1). Catalysed by methylmalonyl-CoA/ethylmalonyl-CoA epimerase: Fjoh_0659, Fjoh_3188.
Step 3: (R)-Methylmalonyl-CoA <=> Succinyl-CoA (R00833, EC 5.4.99.2). Catalysed by methylmalonyl-CoA mutase: Fjoh_0013, Fjoh_0014.

[Further reactions]
- Acetyl-CoA => Malonyl-CoA. ATP + Acetyl-CoA + HCO3- <=> ADP + Orthophosphate + Malonyl-CoA (R00742, EC 6.4.1.2). Catalysed by acetyl-CoA carboxylase, biotin carboxylase subunit: Fjoh_0644; acetyl-CoA carboxylase carboxyl transferase subunit alpha: Fjoh_0042; acetyl-CoA carboxylase carboxyl transferase subunit beta: Fjoh_1462; acetyl-CoA carboxylase biotin carboxyl carrier protein: Fjoh_0645.
- Crotonoyl-CoA <=> (S)-3-Hydroxybutanoyl-CoA. (S)-3-Hydroxybutanoyl-CoA <=> Crotonoyl-CoA + H2O (R03026, EC 4.2.1.150). Catalysed by short-chain-enoyl-CoA hydratase: Fjoh_0936.
- (S)-3-Hydroxybutanoyl-CoA <=> Acetoacetyl-CoA. (S)-3-Hydroxybutanoyl-CoA + NAD+ <=> Acetoacetyl-CoA + NADH + H+ (R01975, EC 1.1.1.35). Catalysed by 3-hydroxyacyl-CoA dehydrogenase: Fjoh_4753.
- Acetoacetyl-CoA <=> Acetyl-CoA. 2 Acetyl-CoA <=> CoA + Acetoacetyl-CoA (R00238, EC 2.3.1.9). Catalysed by acetyl-CoA C-acetyltransferase: Fjoh_3321, Fjoh_4612.
- (2S)-Ethylmalonyl-CoA <=> (2R)-Ethylmalonyl-CoA (R09979, EC 5.1.99.1). Catalysed by methylmalonyl-CoA/ethylmalonyl-CoA epimerase: Fjoh_0659, Fjoh_3188.
- D-Fructose 6-phosphate => D-Fructose 1,6-bisphosphate. ATP + D-Fructose 6-phosphate <=> ADP + D-Fructose 1,6-bisphosphate (R00756, EC 2.7.1.11). Catalysed by 6-phosphofructokinase 1: Fjoh_4591.
- Hydrogen peroxide => Oxygen. 2 Hydrogen peroxide <=> Oxygen + 2 H2O (R00009, EC 1.11.1.6). Catalysed by catalase: Fjoh_3140.
- Glycine => L-Serine. 5,10-Methylenetetrahydrofolate + Glycine + H2O <=> Tetrahydrofolate + L-Serine (R00945, EC 2.1.2.1). Catalysed by glycine hydroxymethyltransferase: glyA (Fjoh_3410).
- Acetate => Acetyl-CoA. ATP + Acetate + CoA <=> AMP + Diphosphate + Acetyl-CoA (R00235, EC 6.2.1.1). Catalysed by acetyl-CoA synthetase: Fjoh_2859.
- 10-Formyltetrahydrofolate => 5,10-Methenyltetrahydrofolate. 5,10-Methenyltetrahydrofolate + H2O <=> 10-Formyltetrahydrofolate + H+ (R01655, EC 3.5.4.9). Catalysed by methylenetetrahydrofolate dehydrogenase (NADP+) / methenyltetrahydrofolate cyclohydrolase: Fjoh_0243.
- 5,10-Methenyltetrahydrofolate => 5,10-Methylenetetrahydrofolate. 5,10-Methylenetetrahydrofolate + NADP+ <=> 5,10-Methenyltetrahydrofolate + NADPH (R01220, EC 1.5.1.5). Catalysed by methylenetetrahydrofolate dehydrogenase (NADP+) / methenyltetrahydrofolate cyclohydrolase: Fjoh_0243.
- 5,10-Methylenetetrahydrofolate => 5-Methyltetrahydrofolate. 5-Methyltetrahydrofolate + NAD+ <=> 5,10-Methylenetetrahydrofolate + NADH + H+ (R07168, EC 1.5.1.54). Catalysed by methylenetetrahydrofolate reductase (NADH): Fjoh_1511.
- Propanoyl-CoA => Propenoyl-CoA. Propanoyl-CoA + Oxygen <=> Propenoyl-CoA + Hydrogen peroxide (R12356, EC 1.3.3.6). Catalysed by acyl-CoA oxidase: Fjoh_3394.
- (S)-Malate <=> Pyruvate + CO2. (S)-Malate + NADP+ <=> Pyruvate + CO2 + NADPH + H+ (R00216, EC 1.1.1.40). Catalysed by malate dehydrogenase (oxaloacetate-decarboxylating)(NADP+): Fjoh_1651.
- D-Ribose 5-phosphate <=> 5-Phospho-alpha-D-ribose 1-diphosphate. ATP + D-Ribose 5-phosphate <=> AMP + 5-Phospho-alpha-D-ribose 1-diphosphate (R01049, EC 2.7.6.1). Catalysed by ribose-phosphate pyrophosphokinase: Fjoh_0755, Fjoh_1126.
- 2-Oxoglutarate <=> L-Glutamate. L-Glutamate + NADP+ + H2O <=> 2-Oxoglutarate + Ammonia + NADPH + H+ (R00248, EC 1.4.1.3). Catalysed by glutamate dehydrogenase (NAD(P)+): Fjoh_4334.
- (Z)-But-2-ene-1,2,3-tricarboxylate <=> (2S,3R)-3-Hydroxybutane-1,2,3-tricarboxylate. (2S,3R)-3-Hydroxybutane-1,2,3-tricarboxylate <=> (Z)-But-2-ene-1,2,3-tricarboxylate + H2O (R04425, EC 4.2.1.99). Catalysed by aconitate hydratase 2 / 2-methylisocitrate dehydratase: Fjoh_1951; aconitate hydratase A / 2-methylisocitrate dehydratase: Fjoh_1952.
- Pyruvate => Acetyl-CoA. Pyruvate + CoA + NAD+ <=> Acetyl-CoA + CO2 + NADH + H+ (R00209, EC 1.2.1.104). Catalysed by pyruvate dehydrogenase E1 component subunit alpha: Fjoh_1553; pyruvate dehydrogenase E1 component subunit beta: Fjoh_1475; dihydrolipoyl dehydrogenase: Fjoh_2133, Fjoh_4676; pyruvate dehydrogenase E2 component (dihydrolipoyllysine-residue acetyltransferase): Fjoh_1552.
- Crotonoyl-CoA => Butanoyl-CoA. Butanoyl-CoA + NAD+ <=> Crotonoyl-CoA + NADH + H+ (R01171, EC 1.3.1.44). Catalysed by enoyl-[acyl-carrier protein] reductase / trans-2-enoyl-CoA reductase (NAD+): Fjoh_3464.
- Butanoyl-CoA => Crotonoyl-CoA. Butanoyl-CoA + FAD <=> FADH2 + Crotonoyl-CoA (R01175, EC 1.3.3.6). Catalysed by acyl-CoA oxidase: Fjoh_3394.
- (S)-3-Hydroxybutanoyl-CoA <=> Acetoacetyl-CoA. (S)-3-Hydroxybutanoyl-CoA + NADP+ <=> Acetoacetyl-CoA + NADPH + H+ (R01976, EC 1.1.1.157). Catalysed by 3-hydroxybutyryl-CoA dehydrogenase: Fjoh_3448.
- D-Glyceraldehyde 3-phosphate => 3-Phospho-D-glycerate. D-Glyceraldehyde 3-phosphate + NADP+ + H2O <=> 3-Phospho-D-glycerate + NADPH + H+ (R01058, EC 1.2.1.9). Catalysed by glyceraldehyde-3-phosphate dehydrogenase (NADP+): Fjoh_4869.
- 2-Oxoglutarate => Succinyl-CoA. 2-Oxoglutarate + CoA + NAD+ <=> Succinyl-CoA + CO2 + NADH + H+ (R08549, EC 1.2.1.105). Catalysed by 2-oxoglutarate dehydrogenase E1 component: kgd; dihydrolipoyl dehydrogenase: Fjoh_2133, Fjoh_4676; 2-oxoglutarate dehydrogenase E2 component (dihydrolipoamide succinyltransferase): Fjoh_1255, Fjoh_4988.
- alpha-D-Glucose 6-phosphate <=> beta-D-Fructose 6-phosphate (R02740, EC 5.3.1.9). Catalysed by glucose-6-phosphate isomerase: Fjoh_0735.
- L-Serine => Ammonia + Pyruvate. L-Serine <=> Pyruvate + Ammonia (R00220, EC 4.3.1.17, 4.3.1.19). Catalysed by L-serine dehydratase: Fjoh_4709; threonine dehydratase: Fjoh_1906.

[Modules complete in this genome]
- Serine biosynthesis, glycerate-3P => serine (M00020)
- Cysteine biosynthesis, serine => cysteine (M00021)
- Citrate cycle, first carbon oxidation, oxaloacetate => 2-oxoglutarate (M00010)
- Citrate cycle, second carbon oxidation, 2-oxoglutarate => oxaloacetate (M00011)
- Glyoxylate cycle (M00012)
- Glycolysis, core module involving three-carbon compounds (M00002)
- Pentose phosphate pathway (Pentose phosphate cycle) (M00004)
- PRPP biosynthesis, ribose-5P => PRPP (M00005)
- Pentose phosphate pathway, oxidative phase, glucose-6P => ribulose-5P (M00006)
- Pentose phosphate pathway, non-oxidative phase, fructose-6P => ribose-5P (M00007)
- Citrate cycle (TCA cycle, Krebs cycle) (M00009)
- Glycine cleavage system (M00621)
- Phosphate acetyltransferase-acetate kinase pathway, acetyl-CoA => acetate (M00579)
- CAM (Crassulacean acid metabolism), dark (M00168)
- Pyruvate oxidation, pyruvate => acetyl-CoA (M00307)
